947 (emmaatlls/git_repository_emma): Exchange and demand reactions
Organism: an organism or community that the file does not name
11 reactions.

Boundary reactions, extracellular space, both ways: 5-Dehydro-D-gluconate; Arbutin 6-phosphate; Myo-Inositol; Melibiose; Propanoyl phosphate; Quinate.
Boundary reactions, cytosol, leaves the system: 5'-deoxyribose; 5-Methylthio-5-deoxy-D-ribulose 1-phosphate; P-Cresol; Heme O C49H56FeN4O5; Molybdate.